Tyrosine metabolism in Saccharomyces cerevisiae S288C
Subsystem of The Consensus Genome-Scale Metabolic Model of Yeast (uditakankananonononono/weird-11-ai-evolved-biofactories), a genome-scale metabolic model of Saccharomyces cerevisiae S288C. It holds 10 reactions and 7 genes.

- H+ + indol-3-ylacetaldehyde + NADH -> NAD + tryptophol in the cytoplasm. aldehyde dehydrogenase (tryptophol, NAD) (EC 1.1.1.-, 1.1.1.1, 1.1.1.284), encoded by ADH5 or SFA1 or ADH1. PMID 12702265. KEGG R02679; MetaNetX MNXR95724.
- H+ + indol-3-ylacetaldehyde + NADH -> NAD + tryptophol in the mitochondrion. aldehyde dehydrogenase (tryptophol, NAD) (EC 1.1.1.1), encoded by ADH4 or ADH3. PMID 12499363. KEGG R02679; MetaNetX MNXR95724.
- formaldehyde + glutathione + NAD -> H+ + NADH + S-formylglutathione in the cytoplasm. formaldehyde dehydrogenase (EC 1.1.1.-, 1.1.1.1, 1.1.1.284), encoded by SFA1. MetaNetX MNXR99236.
- 3-(4-hydroxyphenyl)pyruvate + L-glutamate <-> 2-oxoglutarate + L-tyrosine in the cytoplasm. tyrosine transaminase (EC 2.6.1.39, 2.6.1.57), encoded by ARO8. PMID 9491082, 9491083. KEGG R00734; MetaNetX MNXR105000.
- 3-(4-hydroxyphenyl)pyruvate + L-glutamate -> 2-oxoglutarate + L-tyrosine in the peroxisome. tyrosine transaminase (EC 2.6.1.1), encoded by AAT2. KEGG R00734; MetaNetX MNXR105000.
- H2O + O(4)-phospho-L-tyrosine -> L-tyrosine + phosphate in the cytoplasm. acid phosphatase / phosphotransferase, no gene assigned. MetaNetX MNXR104998. added after the Biolog update (PR #149); rhea:30863;O(4)-phospho-L-tyrosine_P Source
- 3-(4-hydroxyphenyl)pyruvate + oxygen -> CO2 + homogentisate in the cytoplasm. 4-Hydroxyphenylpyruvate:oxygen oxidoreductase (hydroxylating,decarboxylating) (EC 1.13.11.27), no gene assigned. KEGG R02521; MetaNetX MNXR94843. added after the Biolog update (PR #149); rhea:16189;L-tyrosine_N Source
- oxygen + homogentisate -> H+ + 4-maleylacetoacetate in the cytoplasm. Homogentisate:oxygen 1,2-oxidoreductase (decyclizing) (EC 1.13.11.5), no gene assigned. KEGG R02519; MetaNetX MNXR100628. added after the Biolog update (PR #149); rhea:15449;L-tyrosine_N Source
- 4-maleylacetoacetate -> 4-fumarylacetoacetate in the cytoplasm. 4-Maleylacetoacetate cis-trans-isomerase (EC 5.2.1.2), no gene assigned. KEGG R03181; MetaNetX MNXR101325. added after the Biolog update (PR #149); rhea:14817;L-tyrosine_N Source
- H2O + 4-fumarylacetoacetate -> fumarate + H+ + acetoacetate in the cytoplasm. 4-fumarylacetoacetate fumarylhydrolase (EC 3.7.1.2), no gene assigned. KEGG R01364; MetaNetX MNXR99706. added after the Biolog update (PR #149); rhea:10244;L-tyrosine_N Source

Genes: ADH5, SFA1, ADH1, ADH4, ADH3, ARO8, AAT2